Path2Models BMID000000141167: Galactose metabolism
Organism: Thermobifida fusca (strain YX)
18 reactions and 21 genes.
The model assigns no subsystems; reactions are grouped by the KEGG pathway of their KEGG reaction, so a group may be only a fragment of its pathway. Arrows are two-way because the pipeline did not curate directions.

1. ATP:alpha-D-glucose 6-phosphotransferase (MNXR14890_i), EC 2.7.1.1, 2.7.1.2
   H(+) + alpha-D-glucose 6-phosphate(2-) + ADP <=> ATP + alpha-D-glucose  (intracellular)
   Genes: TFU_RS01360 [Tfu_0273] or TFU_RS05160 [Tfu_1033] or ppgK [Tfu_1811]

2. alpha-D-Glucose 6-phosphate phosphohydrolase (MNXR14892_i), EC 3.1.3.9
   H2O + alpha-D-glucose 6-phosphate(2-) <=> phosphate + alpha-D-glucose  (intracellular)
   Genes: TFU_RS01360 [Tfu_0273] or TFU_RS05160 [Tfu_1033] or ppgK [Tfu_1811]

3. UTP:alpha-D-glucose-1-phosphate uridylyltransferase (MNXR37123_i), EC 2.7.7.9
   H(+) + diphosphate(3-) + UDP-D-glucose(2-) <=> H(+) + UTP (3-) + alpha-D-glucose 1-phosphate(2-)  (intracellular)
   Genes: galU [Tfu_0373] or MetaCyc_GI42_381_MONOMER

4. alpha-D-Glucose 1-phosphate 1,6-phosphomutase (MNXR34277_i), EC 5.4.2.10, 5.4.2.2, 5.4.2.5, 5.4.2.6, 5.4.2.8
   alpha-D-glucose 6-phosphate(2-) <=> alpha-D-glucose 1-phosphate(2-)  (intracellular)
   Genes: MetaCyc_GI42_2539_MONOMER

5. UDP-glucose:alpha-D-galactose-1-phosphate uridylyltransferase (MNXR56013_i), EC 2.7.7.12
   alpha-D-galactose 1-phosphate(2-) + UDP-D-glucose(2-) <=> alpha-D-glucose 1-phosphate(2-) + UDP-alpha-D-galactose  (intracellular)

6. UDP-glucose 4-epimerase (MNXR55998_i), EC 5.1.3.2
   UDP-D-glucose(2-) <=> UDP-alpha-D-galactose  (intracellular)
   Genes: TFU_RS00835 [Tfu_0169] or galE [Tfu_2591] or TFU_RS13555 [Tfu_2723] or MetaCyc_GI42_175_MONOMER or MetaCyc_GI42_1626_MONOMER or MetaCyc_GI42_1713_MONOMER or MetaCyc_GI42_2623_MONOMER

7. UDP-D-galactopyranose furanomutase (MNXR55999_i), EC 5.4.99.9
   UDP-alpha-D-galactose <=> UDP-alpha-D-galactofuranose  (intracellular)
   Genes: MetaCyc_GI42_1901_MONOMER

8. UTP:D-Tagatose 6-phosphate 1-phosphotransferase (MNXR59464_i), EC 2.7.1.11
   2 H(+) + D-tagatose 1,6-bisphosphate + UDP <=> UTP (3-) + D-tagatofuranose 6-phosphate(2-)  (intracellular)
   Genes: TFU_RS05180 [Tfu_1037]

9. ATP:D-tagatose-6-phosphate 1-phosphotransferase (MNXR4173_i), EC 2.7.1.11, 2.7.1.144, 2.7.1.145, 2.7.1.56
   H(+) + D-tagatose 1,6-bisphosphate + ADP <=> ATP + D-tagatofuranose 6-phosphate(2-)  (intracellular)
   Genes: TFU_RS05180 [Tfu_1037]

10. CTP:D-Tagatose 6-phosphate 1-phosphotransferase (MNXR59463_i), EC 2.7.1.11
   2 H(+) + D-tagatose 1,6-bisphosphate + CDP <=> CTP(3-) + D-tagatofuranose 6-phosphate(2-)  (intracellular)
   Genes: TFU_RS05180 [Tfu_1037]

11. ITP:D-Tagatose 6-phosphate 1-phosphotransferase (MNXR59465_i), EC 2.7.1.11
   2 H(+) + D-tagatose 1,6-bisphosphate + IDP <=> ITP(3-) + D-tagatofuranose 6-phosphate(2-)  (intracellular)
   Genes: TFU_RS05180 [Tfu_1037]

12. sucrose glucohydrolase (MNXR55928_i), EC 3.2.1.10, 3.2.1.20, 3.2.1.26, 3.2.1.48
   sucrose + H2O <=> beta-D-fructofuranose + D-glucopyranose  (intracellular)
   Genes: TFU_RS04145 [Tfu_0833]

13. ATP:D-galactose 1-phosphotransferase (MNXR32659_i), EC 2.7.1.6
   H(+) + alpha-D-galactose 1-phosphate(2-) + ADP <=> ATP + D-galactopyranose  (intracellular)
   Genes: TFU_RS12750 [Tfu_2566]

14. Galactan galactohydrolase (MNXR59222_i), EC 3.2.1.23
   H2O + galactan <=> galactan + D-galactopyranose  (intracellular)
   Genes: TFU_RS07960 [Tfu_1615]

15. D-Galactonate hydro-lyase (MNXR2500_i), EC 4.2.1.6
   D-galactonate <=> 2-dehydro-3-deoxy-D-galactonate + H2O  (intracellular)
   Genes: dgoD [Tfu_1786] or MetaCyc_GI42_1790_MONOMER

16. ATP:2-dehydro-3-deoxy-galactonokinase (MNXR33792_i), EC 2.7.1.58
   H(+) + ADP + 6-phosphonato-2-dehydro-3-deoxy-D-galactate(3-) <=> 2-dehydro-3-deoxy-D-galactonate + ATP  (intracellular)

17. N-acetyl-D-galactosamine 6-phosphate amidohydrolase (MNXR59797_i), EC 3.5.1.25
   H2O + N-acetyl-D-galactosamine 6-phosphate <=> acetate + D-galactosamine 6-phosphate  (intracellular)
   Genes: MetaCyc_GI42_2501_MONOMER

18. 2-dehydro-3-deoxy-D-galactonate-6-phosphate D-glyceraldehyde-3-phosphate-lyase (pyruvate-forming) (MNXR33277_i), EC 4.1.2.21
   pyruvate + D-glyceraldehyde 3-phosphate <=> 6-phosphonato-2-dehydro-3-deoxy-D-galactate(3-)  (intracellular)

Genes: TFU_RS01360, TFU_RS05160, ppgK, galU, MetaCyc_GI42_381_MONOMER, TFU_RS05180, TFU_RS04145, TFU_RS00835, galE, TFU_RS13555, MetaCyc_GI42_175_MONOMER, MetaCyc_GI42_1626_MONOMER, MetaCyc_GI42_1713_MONOMER, MetaCyc_GI42_2623_MONOMER, TFU_RS12750, dgoD, MetaCyc_GI42_1790_MONOMER, TFU_RS07960, MetaCyc_GI42_2539_MONOMER, MetaCyc_GI42_1901_MONOMER, MetaCyc_GI42_2501_MONOMER